(5Z)-dodecenoate biosynthesis II in an organism or community that the file does not name
Subsystem of SRR22360830_bin.16 (ParkinsonLab/Chicken_microbiome), a genome-scale metabolic model of an organism or community that the file does not name. It holds 12 reactions and 1 gene.

1. (3R)-3-Hydroxypalmitoyl-[acyl-carrier-protein]:NADP+ oxidoreductase, EC 1.1.1.100
   NADP + R-3-hydroxypalmitoyl-acyl-carrierprotein- <-> H+ + NADPH + 3-oxohexadecanoyl-acp  (cytosol)
   Genes: k141_39678_353_1099
   KEGG R04543; MetaNetX MNXR94946

2. (3R)-3-Hydroxyhexanoyl-[acyl-carrier-protein]:NADP+ oxidoreductase, EC 1.1.1.100
   NADP + D-3-Hydroxyhexanoyl-[acp] <-> H+ + NADPH + 3-Oxohexanoyl-[acp]  (cytosol)
   Genes: k141_39678_353_1099
   KEGG R04953; MetaNetX MNXR94952

3. (3R)-3-Hydroxydecanoyl-[acyl-carrier-protein]:NADP+ oxidoreductase, EC 1.1.1.100
   H+ + NADPH + 3-oxodecanoyl-acp -> NADP + (R)-3-Hydroxydecanoyl-[acyl-carrier protein]  (cytosol)
   Genes: k141_39678_353_1099
   KEGG R04534; MetaNetX MNXR94941

4. (3R)-3-Hydroxybutanoyl-[acyl-carrier protein]:NADP+ oxidoreductase, EC 1.1.1.100
   NADP + (R)-3-Hydroxybutanoyl-[acyl-carrier protein] <-> H+ + NADPH + Acetoacetyl-ACP  (cytosol)
   Genes: k141_39678_353_1099
   KEGG R04533; MetaNetX MNXR94951

5. (3R)-3-Hydroxydodecanoyl-[acyl-carrier-protein]:NADP+ oxidoreductase, EC 1.1.1.100
   NADP + D-3-Hydroxydodecanoyl-[acp] <-> H+ + NADPH + 3-oxododecanoyl-acp  (cytosol)
   Genes: k141_39678_353_1099
   KEGG R04964; MetaNetX MNXR94942

6. (3R)-3-Hydroxyoctanoyl-[acyl-carrier-protein]:NADP+ oxidoreductase, EC 1.1.1.100
   NADP + (R)-3-Hydroxyoctanoyl-[acyl-carrier protein] <-> H+ + NADPH + 3-oxooctanoyl-acp  (cytosol)
   Genes: k141_39678_353_1099
   KEGG R04536; MetaNetX MNXR94953

7. (3R)-3-Hydroxytetradecanoyl-[acyl-carrier-protein]:NADP+ oxidoreductase, EC 1.1.1.100
   NADP + HMA <-> H+ + NADPH + 3-oxotetradecanoyl-acp  (cytosol)
   Genes: k141_39678_353_1099
   KEGG R04566; MetaNetX MNXR94944

8. 3-oxoacyl-[acyl-carrier-protein] reductase (n-C12:1), EC 1.1.1.100
   H+ + NADPH + 3-oxo-cis-dodec-5-enoyl-[acyl-carrier protein] <-> NADP + (R)-3-hydroxy-cis-dodec-5-enoyl-[acyl-carrier protein]  (cytosol)
   Genes: k141_39678_353_1099

9. 3-oxoacyl-[acyl-carrier-protein] reductase (n-C14:1), EC 1.1.1.100
   H+ + NADPH + 3-oxo-cis-myristol-7-eoyl-[acyl-carrier protein] <-> NADP + (R)-3-hydroxy-cis-myristol-7-eoyl-[acyl-carrier protein]  (cytosol)
   Genes: k141_39678_353_1099

10. 3-oxoacyl-[acyl-carrier-protein] reductase (n-C16:1), EC 1.1.1.100
   H+ + NADPH + 3-oxo-cis-palm-9-eoyl-[acyl-carrier protein] <-> NADP + (R)-3-hydroxy-cis-palm-9-eoyl-[acyl-carrier protein]  (cytosol)
   Genes: k141_39678_353_1099

11. 3-oxoacyl-[acyl-carrier-protein] reductase (n-C18:0), EC 1.1.1.100
   H+ + NADPH + 3-Oxooctadecanoyl-[acyl-carrier protein] <-> NADP + R-3-Hydroxyoctadecanoyl-acyl-carrierprotein-  (cytosol)
   Genes: k141_39678_353_1099

12. 3-oxoacyl-[acyl-carrier-protein] reductase (n-C18:1), EC 1.1.1.100
   H+ + NADPH + 3-oxo-cis-vacc-11-enoyl-[acyl-carrier protein] <-> NADP + (R)-3-hydroxy-cis-vacc-11-enoyl-[acyl-carrier protein]  (cytosol)
   Genes: k141_39678_353_1099